Inorganic Ion Transport and Metabolism in Lactobacillus iners DSM 13335
Subsystem of EMBL GEMs Lactobacillus iners DSM 13335, a genome-scale metabolic model of Lactobacillus iners DSM 13335. It holds 21 reactions and 7 genes.
The model file names no subsystems; reactions are grouped by the subsystem or pathway that their identifiers have in BiGG, VMH, KEGG or MetaCyc, so a group may be only a fragment of its pathway.

- H+ [cytosol] + 2 Chloride [periplasm] -> 2 Chloride [cytosol] + H+ [periplasm]. Chloride transport out via proton antiport (2:1) (periplasm), encoded by WP_006729264.1.
- ATP [cytosol] + H2O [cytosol] + Fe-enterobactin [periplasm] -> ADP [cytosol] + Fe-enterobactin [cytosol] + H+ [cytosol] + Phosphate [cytosol]. Fe-enterobactin transport via ABC system (periplasm) (EC 3.6.3.34), no gene assigned.
- Flavin adenine dinucleotide reduced + 2 Fe-enterobactin -> 2 Enterochelin + Flavin adenine dinucleotide oxidized + 2 Fe2+ + 2 H+ in the cytosol. Fe-enterobactin reduction (Fe(III)-unloading), no gene assigned.
- Enterochelin [periplasm] + H+ [periplasm] -> H+ [cytosol] + Enterochelin [extracellular space]. Enterochelin transport (secretion periplasm), no gene assigned.
- Hydrogen sulfide + 2 O2 -> 2 H+ + Sulfate in the cytosol. Hydrogen sulfide oxidation, no gene assigned.
- H+ [periplasm] + Potassium [periplasm] -> H+ [cytosol] + Potassium [cytosol]. Potassium transport in via proton symport (periplasm), encoded by G6Z82_RS05310.
- 2 H+ [cytosol] + Magnesium [periplasm] <-> Magnesium [cytosol] + 2 H+ [periplasm]. Magnesium (Mg+2) transport in/out via proton antiport (periplasm), no gene assigned.
- ATP [cytosol] + H2O [cytosol] + Magnesium [periplasm] -> ADP [cytosol] + H+ [cytosol] + Magnesium [cytosol] + Phosphate [cytosol]. Magnesium (Mg+2) ABC transporter (ubtake, periplasm) (EC 3.6.3.2), encoded by G6Z82_RS00070 or WP_006729399.1 or WP_006729619.1.
- Ammonium [periplasm] <-> Ammonium [cytosol]. Ammonia reversible transport (periplasm), spontaneous (no gene).
- H+ [periplasm] + Phosphate [periplasm] <-> H+ [cytosol] + Phosphate [cytosol]. Phosphate reversible transport via symport (periplasm), encoded by WP_006729164.1.
- ATP [cytosol] + H2O [cytosol] + Salmochelin-S4-Fe-III [periplasm] -> ADP [cytosol] + H+ [cytosol] + Phosphate [cytosol] + Salmochelin-S4-Fe-III [cytosol]. Salmochelin S4 Fe III transport via ABC system periplasm, no gene assigned.
- Flavin adenine dinucleotide reduced + 2 Salmochelin-S4-Fe-III -> Flavin adenine dinucleotide oxidized + 2 Fe2+ + 2 H+ + 2 Salmochelin-S4 in the cytosol. Salmochelin S4 Fe III reduction Fe III unloading, no gene assigned.
- H+ [periplasm] + Salmochelin-S4 [periplasm] -> H+ [cytosol] + Salmochelin-S4 [extracellular space]. Salmochelin S4 transport secretion periplasm, no gene assigned.
- Co2+ [cytosol] + H+ [periplasm] -> H+ [cytosol] + Co2+ [periplasm]. Cobalt (Co+2) transport out via proton antiport (periplasm), encoded by WP_006729447.1.
- Co2+ [periplasm] -> Co2+ [cytosol]. Cobalt transport in via permease (no H+), no gene assigned.
- Mn2+ [cytosol] + H+ [periplasm] -> H+ [cytosol] + Mn2+ [periplasm]. Manganese (Mn+2) transport out via proton antiport (periplasm), encoded by WP_006729447.1.
- Mn2+ [periplasm] -> Mn2+ [cytosol]. Manganese transport in via permease (no H+), no gene assigned.
- Nickel [cytosol] + H+ [periplasm] -> H+ [cytosol] + Nickel [periplasm]. Nickle (Ni+2) transport out via proton antiport (periplasm), encoded by WP_006729447.1.
- ATP [cytosol] + H2O [cytosol] + Nickel [periplasm] -> ADP [cytosol] + H+ [cytosol] + Nickel [cytosol] + Phosphate [cytosol]. Nickel transport via ABC system (uptake, periplasm) (EC 3.6.3.24), encoded by WP_006729399.1.
- Zinc [cytosol] + H+ [periplasm] -> H+ [cytosol] + Zinc [periplasm]. Zinc (Zn+2) transport out via proton antiport (periplasm), encoded by WP_006729447.1.
- Zinc [periplasm] -> Zinc [cytosol]. Zinc transport in via permease (no H+), no gene assigned.

Genes: WP_006729264.1, WP_006729447.1, G6Z82_RS05310, G6Z82_RS00070, WP_006729399.1, WP_006729619.1, WP_006729164.1